Pathway: Ribosome - Serratia sp. MYb239
KEGG pathway serm03010
Organism: Serratia sp. MYb239 (Prokaryotes > Bacteria > Enterobacteria > Serratia)
Projected from a reference pathway through KEGG orthologs, so not all of it need apply to this organism.
Class: Genetic Information Processing > Translation

[Genes]
  CLM71_07855: 30S ribosomal protein S1 [K02945]
  rpsB (CLM71_18530): 30S ribosomal protein S2 [K02967]
  CLM71_21925: 30S ribosomal protein S3 [K02982]
  CLM71_21835: 30S ribosomal protein S4 [K02986]
  rpsE (CLM71_21870): 30S ribosomal protein S5 [K02988]
  CLM71_01805: 30S ribosomal protein S6 [K02990]
  CLM71_21985: 30S ribosomal protein S7 [K02992]
  CLM71_21885: 30S ribosomal protein S8 [K02994]
  CLM71_21010: 30S ribosomal protein S9 [K02996]
  CLM71_21960: 30S ribosomal protein S10 [K02946]
  CLM71_21840: 30S ribosomal protein S11 [K02948]
  CLM71_21990: 30S ribosomal protein S12 [K02950]
  CLM71_21845: 30S ribosomal protein S13 [K02952]
  CLM71_21890: 30S ribosomal protein S14 [K02954]
  CLM71_02055: 30S ribosomal protein S15 [K02956]
  CLM71_03925: 30S ribosomal protein S16 [K02959]
  rpsQ (CLM71_21910): 30S ribosomal protein S17 [K02961]
  rpsR (CLM71_01815): 30S ribosomal protein S18 [K02963]
  CLM71_21935: 30S ribosomal protein S19 [K02965]
  CLM71_03145: 30S ribosomal protein S20 [K02968]
  CLM71_20655: 30S ribosomal protein S21 [K02970]
  CLM71_01380: 50S ribosomal protein L1 [K02863]
  CLM71_21940: 50S ribosomal protein L2 [K02886]
  CLM71_21955: 50S ribosomal protein L3 [K02906]
  CLM71_21950: 50S ribosomal protein L4 [K02926]
  CLM71_21895: 50S ribosomal protein L5 [K02931]
  CLM71_21880: 50S ribosomal protein L6 [K02933]
  CLM71_01390: 50S ribosomal protein L7/L12 [K02935]
  CLM71_01820: 50S ribosomal protein L9 [K02939]
  CLM71_01385: 50S ribosomal protein L10 [K02864]
  rplK (CLM71_01375): 50S ribosomal protein L11 [K02867]
  CLM71_21015: 50S ribosomal protein L13 [K02871]
  CLM71_21905: 50S ribosomal protein L14 [K02874]
  CLM71_21860: 50S ribosomal protein L15 [K02876]
  CLM71_21920: 50S ribosomal protein L16 [K02878]
  rplQ (CLM71_21825): 50S ribosomal protein L17 [K02879]
  CLM71_21875: 50S ribosomal protein L18 [K02881]
  rplS (CLM71_03940): 50S ribosomal protein L19 [K02884]
  CLM71_09785: 50S ribosomal protein L20 [K02887]
  rplU (CLM71_01950): 50S ribosomal protein L21 [K02888]
  rplV (CLM71_21930): 50S ribosomal protein L22 [K02890]
  CLM71_21945: 50S ribosomal protein L23 [K02892]
  CLM71_21900: 50S ribosomal protein L24 [K02895]
  CLM71_15975: 50S ribosomal protein L25 [K02897]
  CLM71_01955: 50S ribosomal protein L27 [K02899]
  CLM71_23215: 50S ribosomal protein L28 [K02902]
  CLM71_21915: 50S ribosomal protein L29 [K02904]
  CLM71_21865: 50S ribosomal protein L30 [K02907]
  CLM71_05110: type B 50S ribosomal protein L31 [K02909]
  CLM71_22960: 50S ribosomal protein L31 [K02909]
  CLM71_09060: 50S ribosomal protein L32 [K02911]
  rpmG (CLM71_23210): 50S ribosomal protein L33 [K02913]
  rpmH (CLM71_23750): 50S ribosomal protein L34 [K02914]
  CLM71_09780: 50S ribosomal protein L35 [K02916]
  CLM71_21850: 50S ribosomal protein L36 [K02919]
  CLM71_05105: 50S ribosomal protein L36 [K02919]
  CLM71_01295: 16S ribosomal RNA [K01977]
  CLM71_21750: 16S ribosomal RNA [K01977]
  CLM71_23490: 16S ribosomal RNA [K01977]
  CLM71_18345: 16S ribosomal RNA [K01977]
  CLM71_04125: 23S ribosomal RNA [K01980]
  CLM71_22840: 23S ribosomal RNA [K01980]
  CLM71_01490: 23S ribosomal RNA [K01980]
  CLM71_01310: 23S ribosomal RNA [K01980]
  CLM71_18330: 23S ribosomal RNA [K01980]
  CLM71_23480: 23S ribosomal RNA [K01980]
  CLM71_21740: 23S ribosomal RNA [K01980]
  rrf (CLM71_01315): 5S ribosomal RNA [K01985]
